One subsystem of output_pathwaytools_CFT073 (PaulineGHG/aucomana), a genome-scale metabolic model of an organism or community that the file does not name: 3 reactions and 5 genes.

reaction | equation | compartment | EC | gene rule | PMID
Acetate CoA-transferase | butanoyl-CoA + acetate <=> butanoate + acetyl-CoA | cytosol | - | (c2764) or (c5024) or (c2765) | -
4-aminobutyrate aminotransferase | 4-aminobutanoate + 2-oxoglutarate <=> succinate semialdehyde + L-glutamate | cytosol | - | c3210 | -
Putative glutamate dehydrogenase | L-glutamate + NAD+ + H2O <=> 2-oxoglutarate + ammonium + NADH + H+ | cytosol | - | c0018 | -

Subsystem: 4-aminobutanoate degradation V